One subsystem of Mus musculus (SchroederLabWSU/ecMMU1868-TPS), a genome-scale metabolic model of Mus musculus: 6163 reactions and 291 genes (part 4 of 33).

459. Resistance-Nodulation-Cell Division (RND) TCDB:2.A.60.1.14 (reversible)
   Cholate [cytoplasm] + Reduced Glutathione [extracellular] + Bicarbonate [extracellular] => Cholate [extracellular] + Reduced Glutathione [cytoplasm] + Bicarbonate [cytoplasm]
   Genes: Slco1a5
   MetaNetX MNXR106036

460. Cholate transport via sodium cotransport
   Cholate [extracellular] + 2 Sodium [extracellular] => Cholate [cytoplasm] + 2 Sodium [cytoplasm]
   Genes: Slc10a1
   MetaNetX MNXR96695

461. ABC bile acid transporter
   ATP [cytoplasm] + Cholate [cytoplasm] + H2O [cytoplasm] => ADP [cytoplasm] + Cholate [extracellular] + H+ [cytoplasm] + Orthophosphate [cytoplasm]
   Genes: Abcc3
   Rhea 50048, 50049; MetaNetX MNXR96696

462. Cholate transport via sodium cotransport
   Cholate [extracellular] + 2 Sodium [extracellular] => Cholate [cytoplasm] + 2 Sodium [cytoplasm]
   Genes: Slc10a2
   MetaNetX MNXR96695

463. ABC bile acid transporter
   ATP [cytoplasm] + Cholate [cytoplasm] + H2O [cytoplasm] => ADP [cytoplasm] + Cholate [extracellular] + H+ [cytoplasm] + Orthophosphate [cytoplasm]
   Genes: Abcb11
   Rhea 50048, 50049; MetaNetX MNXR96696

464. Cholate transport via bicarbonate countertransport
   Cholate [extracellular] + Bicarbonate [cytoplasm] => Cholate [cytoplasm] + Bicarbonate [extracellular]
   Genes: Slco1a5
   MetaNetX MNXR96694

465. Cholate transport via bicarbonate countertransport (reversible)
   Cholate [cytoplasm] + Bicarbonate [extracellular] => Cholate [extracellular] + Bicarbonate [cytoplasm]
   Genes: Slco1a5
   MetaNetX MNXR96694

466. Cholate transport via bicarbonate countertransport
   Cholate [extracellular] + Bicarbonate [cytoplasm] => Cholate [cytoplasm] + Bicarbonate [extracellular]
   Genes: Slco2b1
   MetaNetX MNXR96694

467. Cholate transport via bicarbonate countertransport (reversible)
   Cholate [cytoplasm] + Bicarbonate [extracellular] => Cholate [extracellular] + Bicarbonate [cytoplasm]
   Genes: Slco2b1
   MetaNetX MNXR96694

468. Resistance-Nodulation-Cell Division (RND) TCDB:2.A.60.1.14
   Cholate [extracellular] + Reduced Glutathione [cytoplasm] + Bicarbonate [cytoplasm] => Cholate [cytoplasm] + Reduced Glutathione [extracellular] + Bicarbonate [extracellular]
   Genes: Slco1a5
   MetaNetX MNXR106036

469. Resistance-Nodulation-Cell Division (RND) TCDB:2.A.60.1.14 (reversible)
   Glycocholate [cytoplasm] + Reduced Glutathione [extracellular] + Bicarbonate [extracellular] => Glycocholate [extracellular] + Reduced Glutathione [cytoplasm] + Bicarbonate [cytoplasm]
   Genes: Slco1a5
   MetaNetX MNXR106037

470. Glycocholate transport via sodium cotransport
   Glycocholate [extracellular] + 2 Sodium [extracellular] => Glycocholate [cytoplasm] + 2 Sodium [cytoplasm]
   Genes: Slc10a1
   MetaNetX MNXR100071

471. ABC bile acid transporter
   ATP [cytoplasm] + Glycocholate [cytoplasm] + H2O [cytoplasm] => ADP [cytoplasm] + Glycocholate [extracellular] + H+ [cytoplasm] + Orthophosphate [cytoplasm]
   Genes: Abcc3
   MetaNetX MNXR100072

472. Glycocholate transport via sodium cotransport
   Glycocholate [extracellular] + 2 Sodium [extracellular] => Glycocholate [cytoplasm] + 2 Sodium [cytoplasm]
   Genes: Slc10a2
   MetaNetX MNXR100071

473. ABC bile acid transporter
   ATP [cytoplasm] + Glycocholate [cytoplasm] + H2O [cytoplasm] => ADP [cytoplasm] + Glycocholate [extracellular] + H+ [cytoplasm] + Orthophosphate [cytoplasm]
   Genes: Abcb11
   MetaNetX MNXR100072

474. Glycocholate transport via bicarbonate countertransport
   Glycocholate [extracellular] + Bicarbonate [cytoplasm] => Glycocholate [cytoplasm] + Bicarbonate [extracellular]
   Genes: Slco1a5
   MetaNetX MNXR100070

475. Glycocholate transport via bicarbonate countertransport (reversible)
   Glycocholate [cytoplasm] + Bicarbonate [extracellular] => Glycocholate [extracellular] + Bicarbonate [cytoplasm]
   Genes: Slco1a5
   MetaNetX MNXR100070

476. Glycocholate transport via bicarbonate countertransport
   Glycocholate [extracellular] + Bicarbonate [cytoplasm] => Glycocholate [cytoplasm] + Bicarbonate [extracellular]
   Genes: Slco1b2
   MetaNetX MNXR100070

477. Glycocholate transport via bicarbonate countertransport (reversible)
   Glycocholate [cytoplasm] + Bicarbonate [extracellular] => Glycocholate [extracellular] + Bicarbonate [cytoplasm]
   Genes: Slco1b2
   MetaNetX MNXR100070

478. Glycocholate transport via bicarbonate countertransport
   Glycocholate [extracellular] + Bicarbonate [cytoplasm] => Glycocholate [cytoplasm] + Bicarbonate [extracellular]
   Genes: Slco2b1
   MetaNetX MNXR100070

479. Glycocholate transport via bicarbonate countertransport (reversible)
   Glycocholate [cytoplasm] + Bicarbonate [extracellular] => Glycocholate [extracellular] + Bicarbonate [cytoplasm]
   Genes: Slco2b1
   MetaNetX MNXR100070

480. Bile acid intracellular transport
   Glycocholate [extracellular] => Glycocholate [cytoplasm]
   MetaNetX MNXR100073

481. Bile acid intracellular transport (reversible)
   Glycocholate [cytoplasm] => Glycocholate [extracellular]
   MetaNetX MNXR100073

482. Glycoside-Pentoside-Hexuronide (Gph):Cation Symporter Tcdb:2.A.28.1.1
   Glycocholate [extracellular] + Sodium [extracellular] => Glycocholate [cytoplasm] + Sodium [cytoplasm]
   Genes: Slc10a1

483. Resistance-Nodulation-Cell Division (RND) TCDB:2.A.60.1.14
   Glycocholate [extracellular] + Reduced Glutathione [cytoplasm] + Bicarbonate [cytoplasm] => Glycocholate [cytoplasm] + Reduced Glutathione [extracellular] + Bicarbonate [extracellular]
   Genes: Slco1a5
   MetaNetX MNXR106037

484. Resistance-Nodulation-Cell Division (RND) TCDB:2.A.60.1.14 (reversible)
   Reduced Glutathione [extracellular] + Bicarbonate [extracellular] + Taurocholic acid [cytoplasm] => Reduced Glutathione [cytoplasm] + Bicarbonate [cytoplasm] + Taurocholic acid [extracellular]
   Genes: Slco1a5
   MetaNetX MNXR106038

485. Glutathione transport
   Reduced Glutathione [cytoplasm] => Reduced Glutathione [extracellular]
   MetaNetX MNXR100449

486. Resistance-Nodulation-Cell Division (RND) TCDB:2.A.60.1.14 (reversible)
   Reduced Glutathione [extracellular] + Bicarbonate [extracellular] + Taurochenodeoxycholate [cytoplasm] => Reduced Glutathione [cytoplasm] + Bicarbonate [cytoplasm] + Taurochenodeoxycholate [extracellular]
   Genes: Slco1a5
   MetaNetX MNXR106039

487. ATP-binding Cassette (ABC) TCDB:3.A.1.208.15
   ATP [cytoplasm] + Reduced Glutathione [cytoplasm] + H2O [cytoplasm] => ADP [cytoplasm] + Reduced Glutathione [extracellular] + H+ [cytoplasm] + Orthophosphate [cytoplasm]
   Genes: Abcc5
   Rhea 29787, 29788; MetaNetX MNXR100447

488. Resistance-Nodulation-Cell Division (RND) TCDB:2.A.60.1.14 (reversible)
   Lithocholate [cytoplasm] + Reduced Glutathione [extracellular] + Bicarbonate [extracellular] => Lithocholate [extracellular] + Reduced Glutathione [cytoplasm] + Bicarbonate [cytoplasm]
   Genes: Slco1a5
   MetaNetX MNXR106040

489. Transport of Lithocholate, Sodium Symport (reversible)
   Lithocholate [extracellular] + Sodium [extracellular] => Lithocholate [cytoplasm] + Sodium [cytoplasm]
   Genes: Slc10a1

490. Transport of Lithocholate, Active Transport
   Lithocholate [cytoplasm] + ATP [cytoplasm] + H2O [cytoplasm] => Lithocholate [extracellular] + ADP [cytoplasm] + H+ [cytoplasm] + Orthophosphate [cytoplasm]
   Genes: Abcb11

491. Resistance-Nodulation-Cell Division (RND) TCDB:2.A.60.1.14
   Lithocholate [extracellular] + Reduced Glutathione [cytoplasm] + Bicarbonate [cytoplasm] => Lithocholate [cytoplasm] + Reduced Glutathione [extracellular] + Bicarbonate [extracellular]
   Genes: Slco1a5
   MetaNetX MNXR106040

492. Transport of Lithocholate, Active Transport
   Lithocholate [cytoplasm] + ATP [cytoplasm] + H2O [cytoplasm] => Lithocholate [extracellular] + ADP [cytoplasm] + H+ [cytoplasm] + Orthophosphate [cytoplasm]
   Genes: Abcc3

493. Resistance-Nodulation-Cell Division (RND) TCDB:2.A.60.1.14
   Lithocholate [extracellular] + Glutathionyl-Leuc4 [cytoplasm] + Bicarbonate [cytoplasm] => Lithocholate [cytoplasm] + Glutathionyl-Leuc4 [extracellular] + Bicarbonate [extracellular]
   Genes: Slco1a5
   MetaNetX MNXR106063

494. Transport of Lithocholate, Sodium Symport
   Lithocholate [cytoplasm] + Sodium [cytoplasm] => Lithocholate [extracellular] + Sodium [extracellular]
   Genes: Slc10a1

495. Resistance-Nodulation-Cell Division (RND) TCDB:2.A.60.1.14
   Lithocholate [extracellular] + 1-(S-Glutathionyl)-2,4-Dinitrobenzene [cytoplasm] + Bicarbonate [cytoplasm] => Lithocholate [cytoplasm] + 1-(S-Glutathionyl)-2,4-Dinitrobenzene [extracellular] + Bicarbonate [extracellular]
   Genes: Slco1a5
   MetaNetX MNXR106064

496. 3-Dehydrocholic acid  transport via bicarbonate countertransport (reversible)
   3-Dehydrocholic acid; 3oxo-7alpha,12alpha-Dihydroxy-5beta-cholan-24-oic acid [cytoplasm] + Bicarbonate [extracellular] => 3-Dehydrocholic acid; 3oxo-7alpha,12alpha-Dihydroxy-5beta-cholan-24-oic acid [extracellular] + Bicarbonate [cytoplasm]
   Genes: Slc51b

497. Transport of Deoxycholate, Antiport with Bicarbonate (reversible)
   Deoxycholate [extracellular] + Bicarbonate [cytoplasm] => Deoxycholate [cytoplasm] + Bicarbonate [extracellular]

498. Transport of Deoxycholate
   ATP [cytoplasm] + Deoxycholate [cytoplasm] + H2O [cytoplasm] => ADP [cytoplasm] + Deoxycholate [extracellular] + H+ [cytoplasm] + Orthophosphate [cytoplasm]
   Genes: Abcb11

499. Transport of Deoxycholate
   ATP [cytoplasm] + Deoxycholate [cytoplasm] + H2O [cytoplasm] => ADP [cytoplasm] + Deoxycholate [extracellular] + H+ [cytoplasm] + Orthophosphate [cytoplasm]
   Genes: Abcc3

500. Transport of Deoxycholate, Antiport with Bicarbonate
   Deoxycholate [cytoplasm] + Bicarbonate [extracellular] => Deoxycholate [extracellular] + Bicarbonate [cytoplasm]

501. Transport of Taurodeoxycholate, Antiport with Bicarbonate (reversible)
   Bicarbonate [cytoplasm] + Taurodeoxycholic Acid [extracellular] => Bicarbonate [extracellular] + Taurodeoxycholic Acid [cytoplasm]

502. 3-Dehydrocholic acid  transport via bicarbonate countertransport (reversible)
   3-Dehydrocholic acid; 3oxo-7alpha,12alpha-Dihydroxy-5beta-cholan-24-oic acid [cytoplasm] + Bicarbonate [extracellular] => 3-Dehydrocholic acid; 3oxo-7alpha,12alpha-Dihydroxy-5beta-cholan-24-oic acid [extracellular] + Bicarbonate [cytoplasm]
   Genes: Slc51a

503. Transport by OATP1B Carriers into Extracellular Space
   Coproporphyrin I [extracellular] + Bicarbonate [cytoplasm] => Coproporphyrin I [cytoplasm] + Bicarbonate [extracellular]
   Genes: Slco2b1

504. Transport by Atb Binding Cassette Transporter ABCc2 into Extracellular Space
   Coproporphyrin I [cytoplasm] + ATP [cytoplasm] + H2O [cytoplasm] => Coproporphyrin I [extracellular] + ADP [cytoplasm] + H+ [cytoplasm] + Orthophosphate [cytoplasm]
   Genes: Abcc2

505. Transport by OATP1B Carriers into Extracellular Space
   Coproporphyrin I [extracellular] + Bicarbonate [cytoplasm] => Coproporphyrin I [cytoplasm] + Bicarbonate [extracellular]
   Genes: Slco1b2

506. Passive Diffusion into Extracellular Space
   Coproporphyrin I [cytoplasm] => Coproporphyrin I [extracellular]

507. 3-dehydro-deoxycholic acid transport via bicarbonate countertransport (reversible)
   3-dehydro-Deoxycholate [cytoplasm] + Bicarbonate [extracellular] => 3-dehydro-Deoxycholate [extracellular] + Bicarbonate [cytoplasm]
   Genes: Slc51a

508. Transport by OATP1B Carriers into Extracellular Space
   Coproporphyrin Iii [extracellular] + Bicarbonate [cytoplasm] => Coproporphyrin Iii [cytoplasm] + Bicarbonate [extracellular]
   Genes: Slco2b1

509. Passive Diffusion into Extracellular Space
   Coproporphyrin Iii [cytoplasm] => Coproporphyrin Iii [extracellular]

510. Transport by OATP1B Carriers into Extracellular Space
   Coproporphyrin Iii [extracellular] + Bicarbonate [cytoplasm] => Coproporphyrin Iii [cytoplasm] + Bicarbonate [extracellular]
   Genes: Slco1b2

511. Transport by Atb Binding Cassette Transporter ABCc2 into Extracellular Space
   Coproporphyrin Iii [cytoplasm] + ATP [cytoplasm] + H2O [cytoplasm] => Coproporphyrin Iii [extracellular] + ADP [cytoplasm] + H+ [cytoplasm] + Orthophosphate [cytoplasm]
   Genes: Abcc2

512. Transport by Atb Binding Cassette Transporter ABCc2 into Extracellular Space
   Coproporphyrin Iii [cytoplasm] + ATP [cytoplasm] + H2O [cytoplasm] => Coproporphyrin Iii [extracellular] + ADP [cytoplasm] + H+ [cytoplasm] + Orthophosphate [cytoplasm]
   Genes: Abcb6

513. 3-dehydro-lithocholic acid transport via bicarbonate countertransport (reversible)
   3-dehydro-Lithocholate [cytoplasm] + Bicarbonate [extracellular] => 3-dehydro-Lithocholate [extracellular] + Bicarbonate [cytoplasm]
   Genes: Slc51a

514. Cholic acid 3-sulfate transport via bicarbonate countertransport
   Cholic acid 3-sulfate [extracellular] + Bicarbonate [cytoplasm] => Cholic acid 3-sulfate [cytoplasm] + Bicarbonate [extracellular]
   Genes: Slco1b2

515. Cholic acid 3-sulfate ABC bile acid transporter
   ATP [cytoplasm] + Cholic acid 3-sulfate [cytoplasm] + H2O [cytoplasm] => ADP [cytoplasm] + Cholic acid 3-sulfate [extracellular] + H+ [cytoplasm] + Orthophosphate [cytoplasm]
   Genes: Abcc3

516. Cholic acid 3-sulfate transport via bicarbonate countertransport
   Cholic acid 3-sulfate [extracellular] + Bicarbonate [cytoplasm] => Cholic acid 3-sulfate [cytoplasm] + Bicarbonate [extracellular]
   Genes: Slco2b1

517. Cholic acid 3-sulfate ABC bile acid transporter
   ATP [cytoplasm] + Cholic acid 3-sulfate [cytoplasm] + H2O [cytoplasm] => ADP [cytoplasm] + Cholic acid 3-sulfate [extracellular] + H+ [cytoplasm] + Orthophosphate [cytoplasm]
   Genes: Abcc4

518. Cholic acid 3-sulfate ABC bile acid transporter
   ATP [cytoplasm] + Cholic acid 3-sulfate [cytoplasm] + H2O [cytoplasm] => ADP [cytoplasm] + Cholic acid 3-sulfate [extracellular] + H+ [cytoplasm] + Orthophosphate [cytoplasm]
   Genes: Abcc2

519. Cholic acid 3-sulfate ABC bile acid transporter
   ATP [cytoplasm] + Cholic acid 3-sulfate [cytoplasm] + H2O [cytoplasm] => ADP [cytoplasm] + Cholic acid 3-sulfate [extracellular] + H+ [cytoplasm] + Orthophosphate [cytoplasm]
   Genes: Abcg2

520. Cholic acid 3-sulfate transport via bicarbonate countertransport (reversible)
   Cholic acid 3-sulfate [cytoplasm] + Bicarbonate [extracellular] => Cholic acid 3-sulfate [extracellular] + Bicarbonate [cytoplasm]
   Genes: Slco1b2

521. Transport of 5Beta-Cholestane-3Alpha, 7Alpha, 12Alpha, 24S, 25-Pentol, Atiport with Bicarbonate (reversible)
   5Beta-Cholestane-3Alpha,7Alpha,12Alpha,24S,25-Pentol [extracellular] + Bicarbonate [cytoplasm] => 5Beta-Cholestane-3Alpha,7Alpha,12Alpha,24S,25-Pentol [cytoplasm] + Bicarbonate [extracellular]

522. Transport of 5Beta-Cholestane-3Alpha, 7Alpha, 12Alpha, 24S, 25-Pentol, Active Transport
   5Beta-Cholestane-3Alpha,7Alpha,12Alpha,24S,25-Pentol [cytoplasm] + ATP [cytoplasm] + H2O [cytoplasm] => 5Beta-Cholestane-3Alpha,7Alpha,12Alpha,24S,25-Pentol [extracellular] + ADP [cytoplasm] + H+ [cytoplasm] + Orthophosphate [cytoplasm]
   Genes: Abcb11

523. Transport of 5Beta-Cholestane-3Alpha, 7Alpha, 12Alpha, 24S, 25-Pentol, Active Transport
   5Beta-Cholestane-3Alpha,7Alpha,12Alpha,24S,25-Pentol [cytoplasm] + ATP [cytoplasm] + H2O [cytoplasm] => 5Beta-Cholestane-3Alpha,7Alpha,12Alpha,24S,25-Pentol [extracellular] + ADP [cytoplasm] + H+ [cytoplasm] + Orthophosphate [cytoplasm]
   Genes: Abcc3

524. Transport of 5Beta-Cholestane-3Alpha, 7Alpha, 12Alpha, 24S, 25-Pentol, Atiport with Bicarbonate
   5Beta-Cholestane-3Alpha,7Alpha,12Alpha,24S,25-Pentol [cytoplasm] + Bicarbonate [extracellular] => 5Beta-Cholestane-3Alpha,7Alpha,12Alpha,24S,25-Pentol [extracellular] + Bicarbonate [cytoplasm]

525. Chloride transport via bicarbonate countertransport (2:1)
   2 Chloride [extracellular] + Bicarbonate [cytoplasm] => 2 Chloride [cytoplasm] + Bicarbonate [extracellular]
   Genes: Slc26a6
   MetaNetX MNXR96763

526. Bicarbonate transport (Cl-/HCO3- exchange)
   Chloride [cytoplasm] + Bicarbonate [extracellular] => Chloride [extracellular] + Bicarbonate [cytoplasm]
   Genes: Slc4a2
   MetaNetX MNXR100574

527. Chloride transport via formate countertransport
   Chloride [extracellular] + 2 Formate [cytoplasm] => Chloride [cytoplasm] + 2 Formate [extracellular]
   Genes: Slc26a4
   MetaNetX MNXR96761

528. Bicarbonate transport (Cl-/HCO3- exchange)
   Chloride [cytoplasm] + Bicarbonate [extracellular] => Chloride [extracellular] + Bicarbonate [cytoplasm]
   Genes: Slc4a9
   MetaNetX MNXR100574

529. Chloride transport via formate countertransport (2:1)
   2 Chloride [extracellular] + Formate [cytoplasm] => 2 Chloride [cytoplasm] + Formate [extracellular]
   Genes: Slc26a6
   MetaNetX MNXR96762

530. Bicarbonate transport (Cl-/HCO3- exchange)
   Chloride [cytoplasm] + Bicarbonate [extracellular] => Chloride [extracellular] + Bicarbonate [cytoplasm]
   Genes: Slc4a1
   MetaNetX MNXR100574

531. Chloride transport via bicarbonate countertransport
   Chloride [extracellular] + 2 Bicarbonate [cytoplasm] => Chloride [cytoplasm] + 2 Bicarbonate [extracellular]
   Genes: Slc26a8
   MetaNetX MNXR96764

532. Bicarbonate transport (Cl-/HCO3- exchange)
   Chloride [cytoplasm] + Bicarbonate [extracellular] => Chloride [extracellular] + Bicarbonate [cytoplasm]
   Genes: Slc4a3
   MetaNetX MNXR100574

533. Chloride transport via bicarbonate countertransport
   Chloride [extracellular] + 2 Bicarbonate [cytoplasm] => Chloride [cytoplasm] + 2 Bicarbonate [extracellular]
   Genes: Slc26a7
   MetaNetX MNXR96764

534. K+-Cl- cotransporter (NH4+) (reversible)
   Chloride [cytoplasm] + Ammonium [cytoplasm] => Chloride [extracellular] + Ammonium [extracellular]
   Genes: Slc12a4
   MetaNetX MNXR100929

535. Chloride transport via bicarbonate countertransport
   Chloride [extracellular] + 2 Bicarbonate [cytoplasm] => Chloride [cytoplasm] + 2 Bicarbonate [extracellular]
   Genes: Slc26a2
   MetaNetX MNXR96764

536. K+-Cl- cotransporter (NH4+) (reversible)
   Chloride [cytoplasm] + Ammonium [cytoplasm] => Chloride [extracellular] + Ammonium [extracellular]
   Genes: Slc12a7
   MetaNetX MNXR100929

537. Chloride transport via bicarbonate countertransport
   Chloride [extracellular] + 2 Bicarbonate [cytoplasm] => Chloride [cytoplasm] + 2 Bicarbonate [extracellular]
   Genes: Slc26a9
   MetaNetX MNXR96764

538. K+-Cl- cotransporter (NH4+) (reversible)
   Chloride [cytoplasm] + Ammonium [cytoplasm] => Chloride [extracellular] + Ammonium [extracellular]
   Genes: Slc12a6
   MetaNetX MNXR100929

539. Chloride transport via iodide countertransport
   Chloride [extracellular] + 2 Iodide [cytoplasm] => Chloride [cytoplasm] + 2 Iodide [extracellular]
   Genes: Slc26a4
   MetaNetX MNXR138177

540. K+-Cl- cotransport (reversible)
   Chloride [cytoplasm] + Potassium [cytoplasm] => Chloride [extracellular] + Potassium [extracellular]
   Genes: Slc12a7
   MetaNetX MNXR100930

541. Chloride transport via hydroxide countertransport (2:1)
   2 Chloride [extracellular] + Hydroxide Ion [cytoplasm] => 2 Chloride [cytoplasm] + Hydroxide Ion [extracellular]
   Genes: Slc26a6
   MetaNetX MNXR96768

542. K+-Cl- cotransport (reversible)
   Chloride [cytoplasm] + Potassium [cytoplasm] => Chloride [extracellular] + Potassium [extracellular]
   Genes: Slc12a5
   MetaNetX MNXR100930

543. Chloride Transport via Hydroxide Antiport (2:1)
   2 Chloride [extracellular] + H2O [cytoplasm] => 2 Chloride [cytoplasm] + H2O [extracellular]
   Genes: Slc26a6

544. K+-Cl- cotransport (reversible)
   Chloride [cytoplasm] + Potassium [cytoplasm] => Chloride [extracellular] + Potassium [extracellular]
   Genes: Slc12a6
   MetaNetX MNXR100930

545. Chloride transport via oxalate countertransport (2:1)
   2 Chloride [extracellular] + Oxalate [cytoplasm] => 2 Chloride [cytoplasm] + Oxalate [extracellular]
   Genes: Slc26a6
   MetaNetX MNXR96769

546. K+-Cl- cotransport (reversible)
   Chloride [cytoplasm] + Potassium [cytoplasm] => Chloride [extracellular] + Potassium [extracellular]
   Genes: Slc12a4
   MetaNetX MNXR100930

547. Carnitine Transport by Atb0
   Chloride [extracellular] + L-Carnitine [extracellular] + 2 Sodium [extracellular] => Chloride [cytoplasm] + L-Carnitine [cytoplasm] + 2 Sodium [cytoplasm]
   Genes: Slc6a14

548. Transport of L-Cysteate, Taurine Transport System (reversible)
   L-Cysteic Acid [cytoplasm] + Chloride [cytoplasm] + 2 Sodium [cytoplasm] => L-Cysteic Acid [extracellular] + Chloride [extracellular] + 2 Sodium [extracellular]

549. Transport of L-Cysteate, Taurine Transport System
   L-Cysteic Acid [extracellular] + Chloride [extracellular] + 2 Sodium [extracellular] => L-Cysteic Acid [cytoplasm] + Chloride [cytoplasm] + 2 Sodium [cytoplasm]

550. Bicarbonate transport (HCl/NaHCO3 exchange)
   Chloride [cytoplasm] + H+ [cytoplasm] + Bicarbonate [extracellular] + Sodium [extracellular] => Chloride [extracellular] + H+ [extracellular] + Bicarbonate [cytoplasm] + Sodium [cytoplasm]
   Genes: Slc4a8
   MetaNetX MNXR101904

551. Transport of L-Cysteine into the intestinal cells by ATB0 transporter
   Chloride [extracellular] + L-Cysteine [extracellular] + 2 Sodium [extracellular] => Chloride [cytoplasm] + L-Cysteine [cytoplasm] + 2 Sodium [cytoplasm]
   Genes: Slc6a14
   MetaNetX MNXR96991

552. Bicarbonate transport (HCl/NaHCO3 exchange)
   Chloride [cytoplasm] + H+ [cytoplasm] + Bicarbonate [extracellular] + Sodium [extracellular] => Chloride [extracellular] + H+ [extracellular] + Bicarbonate [cytoplasm] + Sodium [cytoplasm]
   Genes: Slc4a10
   MetaNetX MNXR101904

553. Cysteine Transport by B0At3
   Chloride [extracellular] + L-Cysteine [extracellular] + Sodium [extracellular] => Chloride [cytoplasm] + L-Cysteine [cytoplasm] + Sodium [cytoplasm]
   Genes: Slc6a18 and Cltrn

554. Na+-K+-Cl- cotransport (NH4+) (reversible)
   2 Chloride [cytoplasm] + Sodium [cytoplasm] + Ammonium [cytoplasm] => 2 Chloride [extracellular] + Sodium [extracellular] + Ammonium [extracellular]
   Genes: Slc12a1
   MetaNetX MNXR101967

555. Major Facilitator(MFS) TCDB:2.A.1.14.6
   Chloride [extracellular] => Chloride [cytoplasm]
   Genes: Cftr
   Rhea 29823, 29824; MetaNetX MNXR96797

556. Na+-K+-Cl- cotransport (NH4+) (reversible)
   2 Chloride [cytoplasm] + Sodium [cytoplasm] + Ammonium [cytoplasm] => 2 Chloride [extracellular] + Sodium [extracellular] + Ammonium [extracellular]
   Genes: Slc12a2
   MetaNetX MNXR101967

557. Transport of L-Glutamine into the intestinal cells by ATB0 transporter
   Chloride [extracellular] + L-Glutamine [extracellular] + 2 Sodium [extracellular] => Chloride [cytoplasm] + L-Glutamine [cytoplasm] + 2 Sodium [cytoplasm]
   Genes: Slc6a14
   MetaNetX MNXR100248

558. Na+-K+-Cl- cotransport (reversible)
   2 Chloride [cytoplasm] + Potassium [cytoplasm] + Sodium [cytoplasm] => 2 Chloride [extracellular] + Potassium [extracellular] + Sodium [extracellular]
   Genes: Slc12a1
   MetaNetX MNXR101968

559. Glutamine Transport by B0At3
   Chloride [extracellular] + L-Glutamine [extracellular] + Sodium [extracellular] => Chloride [cytoplasm] + L-Glutamine [cytoplasm] + Sodium [cytoplasm]
   Genes: Slc6a18 and Cltrn

560. Na+-K+-Cl- cotransport (reversible)
   2 Chloride [cytoplasm] + Potassium [cytoplasm] + Sodium [cytoplasm] => 2 Chloride [extracellular] + Potassium [extracellular] + Sodium [extracellular]
   Genes: Slc12a2
   MetaNetX MNXR101968

561. Glutamate Transport by B0At3
   Chloride [extracellular] + L-Glutamate [extracellular] + Sodium [extracellular] => Chloride [cytoplasm] + L-Glutamate [cytoplasm] + Sodium [cytoplasm]
   Genes: Slc6a18 and Cltrn

562. Sulfate transport via chloride countertransport (2:1)
   Chloride [cytoplasm] + 2 Sulfate [extracellular] => Chloride [extracellular] + 2 Sulfate [cytoplasm]
   Genes: Slc26a6
   MetaNetX MNXR104462

563. Glycine Transport by B0At3
   Chloride [extracellular] + Glycine [extracellular] + Sodium [extracellular] => Chloride [cytoplasm] + Glycine [cytoplasm] + Sodium [cytoplasm]
   Genes: Slc6a18 and Cltrn

564. D-alanine/glycine reversible exchange
   D-Alanine [extracellular] + Glycine [cytoplasm] => D-Alanine [cytoplasm] + Glycine [extracellular]
   Genes: Slc7a10 and Slc3a2
   MetaNetX MNXR95686

565. L-alanine/glutamine reversible exchange (reversible)
   D-Alanine [cytoplasm] + L-Glutamine [extracellular] => D-Alanine [extracellular] + L-Glutamine [cytoplasm]
   Genes: Slc7a10 and Slc3a2
   MetaNetX MNXR95685

566. L-alanine/glutamine reversible exchange
   D-Alanine [extracellular] + L-Glutamine [cytoplasm] => D-Alanine [cytoplasm] + L-Glutamine [extracellular]
   Genes: Slc7a10 and Slc3a2
   MetaNetX MNXR95685

567. D-alanine/glycine reversible exchange (reversible)
   D-Alanine [cytoplasm] + Glycine [extracellular] => D-Alanine [extracellular] + Glycine [cytoplasm]
   Genes: Slc7a10 and Slc3a2
   MetaNetX MNXR95686

568. D-alanine transport via proton symport
   D-Alanine [extracellular] + H+ [extracellular] => D-Alanine [cytoplasm] + H+ [cytoplasm]
   Genes: Slc36a1
   Rhea 28903, 28904; MetaNetX MNXR97135

569. Exit of D-alanine from the enterocytes
   D-Alanine [cytoplasm] => D-Alanine [extracellular]
   MetaNetX MNXR95702

570. D-alanine transport via proton symport (reversible)
   D-Alanine [cytoplasm] + H+ [cytoplasm] => D-Alanine [extracellular] + H+ [extracellular]
   Genes: Slc36a1
   Rhea 28903, 28904; MetaNetX MNXR97135

571. Aminopeptidase (pro-gly) (reversible)
   Glycine + L-Proline => H2O + L-Prolinylglycine  (cytoplasm)
   Genes: Pepd
   Rhea 28799, 28800; MetaNetX MNXR95829

572. Aminopeptidase (pro-gly)
   H2O + L-Prolinylglycine => Glycine + L-Proline  (cytoplasm)
   Genes: Pepd
   Rhea 28799, 28800; MetaNetX MNXR95829

573. L-cysteine/glycine exchanger (reversible)
   L-Cysteine [extracellular] + Glycine [cytoplasm] => L-Cysteine [cytoplasm] + Glycine [extracellular]
   Genes: Slc3a2 and Slc7a8
   MetaNetX MNXR97001

574. L-cysteine/L-glutamine reversible exchanger (reversible)
   L-Cysteine [cytoplasm] + L-Glutamine [extracellular] => L-Cysteine [extracellular] + L-Glutamine [cytoplasm]
   Genes: Slc3a2 and Slc7a10
   MetaNetX MNXR97000

575. L-cysteine/L-glutamine Na-dependent exchange (Cys-L in)
   L-Cysteine [extracellular] + L-Glutamine [cytoplasm] + Sodium [extracellular] => L-Cysteine [cytoplasm] + L-Glutamine [extracellular] + Sodium [cytoplasm]
   Genes: Slc1a5
   MetaNetX MNXR96998

576. L-cysteine/L-glutamine reversible exchanger (reversible)
   L-Cysteine [cytoplasm] + L-Glutamine [extracellular] => L-Cysteine [extracellular] + L-Glutamine [cytoplasm]
   Genes: Slc7a5 and Slc3a2
   MetaNetX MNXR97000

577. L-cysteine/L-glutamine reversible exchanger
   L-Cysteine [extracellular] + L-Glutamine [cytoplasm] => L-Cysteine [cytoplasm] + L-Glutamine [extracellular]
   Genes: Slc3a2 and Slc7a10
   MetaNetX MNXR97000

578. L-cysteine/glycine exchanger
   L-Cysteine [cytoplasm] + Glycine [extracellular] => L-Cysteine [extracellular] + Glycine [cytoplasm]
   Genes: Slc3a2 and Slc7a8
   MetaNetX MNXR97001

579. L-cysteine/L-glutamine reversible exchanger
   L-Cysteine [extracellular] + L-Glutamine [cytoplasm] => L-Cysteine [cytoplasm] + L-Glutamine [extracellular]
   Genes: Slc7a5 and Slc3a2
   MetaNetX MNXR97000

580. L-cysteine/glycine exchanger
   L-Cysteine [cytoplasm] + Glycine [extracellular] => L-Cysteine [extracellular] + Glycine [cytoplasm]
   Genes: Slc7a10 and Slc3a2
   MetaNetX MNXR97001

581. L-cysteine/glycine exchanger (reversible)
   L-Cysteine [extracellular] + Glycine [cytoplasm] => L-Cysteine [cytoplasm] + Glycine [extracellular]
   Genes: Slc7a10 and Slc3a2
   MetaNetX MNXR97001

582. Transport of L-Cysteine into the cell and efflux of L-Phenylalanine out of the cell by LAT2 on the basolateral surfaces of kidney and intestine and Amino Acid-Polyamine-Organocation (APC) TCDB:2.A.3.8.1 (reversible)
   L-Cysteine [cytoplasm] + L-Phenylalanine [extracellular] => L-Cysteine [extracellular] + L-Phenylalanine [cytoplasm]
   Genes: Slc7a8
   MetaNetX MNXR97006

583. Transport of L-Cysteine into the cell and efflux of L-Phenylalanine out of the cell by LAT2 on the basolateral surfaces of kidney and intestine and Amino Acid-Polyamine-Organocation (APC) TCDB:2.A.3.8.1
   L-Cysteine [extracellular] + L-Phenylalanine [cytoplasm] => L-Cysteine [cytoplasm] + L-Phenylalanine [extracellular]
   Genes: Slc7a8
   MetaNetX MNXR97006

584. Transport of L-Cysteine into the cell coupled with co-transport with Sodium and counter transport with proton by SNAT5 transporter. (reversible)
   L-Cysteine [cytoplasm] + H+ [extracellular] + Sodium [cytoplasm] => L-Cysteine [extracellular] + H+ [cytoplasm] + Sodium [extracellular]
   Genes: Slc38a5
   MetaNetX MNXR97010

585. L-serine/L-cysteine Na-dependent exchange (Cys-L in)
   L-Cysteine [extracellular] + Sodium [extracellular] + L-Serine [cytoplasm] => L-Cysteine [cytoplasm] + Sodium [cytoplasm] + L-Serine [extracellular]
   Genes: Slc1a4
   MetaNetX MNXR97009

586. L-cysteine transport via diffusion (extracellular to cytosol) (reversible)
   L-Cysteine [cytoplasm] => L-Cysteine [extracellular]
   Genes: Slc43a2
   Rhea 29655, 29656; MetaNetX MNXR97029

587. L-serine/L-cysteine Na-dependent exchange (Cys-L in)
   L-Cysteine [extracellular] + Sodium [extracellular] + L-Serine [cytoplasm] => L-Cysteine [cytoplasm] + Sodium [cytoplasm] + L-Serine [extracellular]
   Genes: Slc1a5
   MetaNetX MNXR97009

588. L-cysteine/L-glutamine Na-dependent exchange (Gln-L in)
   L-Cysteine [cytoplasm] + L-Glutamine [extracellular] + Sodium [extracellular] => L-Cysteine [extracellular] + L-Glutamine [cytoplasm] + Sodium [cytoplasm]
   Genes: Slc1a5
   MetaNetX MNXR100249

589. Transport of L-Cysteine into the cell coupled with co-transport with Sodium and counter transport with proton by SNAT5 transporter.
   L-Cysteine [extracellular] + H+ [cytoplasm] + Sodium [extracellular] => L-Cysteine [cytoplasm] + H+ [extracellular] + Sodium [cytoplasm]
   Genes: Slc38a5
   MetaNetX MNXR97010

590. L-serine/L-cysteine Na-dependent exchange (Ser-L in)
   L-Cysteine [cytoplasm] + Sodium [extracellular] + L-Serine [extracellular] => L-Cysteine [extracellular] + Sodium [cytoplasm] + L-Serine [cytoplasm]
   Genes: Slc1a4
   MetaNetX MNXR104334

591. L-cysteine/L-threonine Na-dependent exchange (Cys-L in)
   L-Cysteine [extracellular] + Sodium [extracellular] + L-Threonine [cytoplasm] => L-Cysteine [cytoplasm] + Sodium [cytoplasm] + L-Threonine [extracellular]
   Genes: Slc1a4
   MetaNetX MNXR97015

592. L-serine/L-cysteine Na-dependent exchange (Ser-L in)
   L-Cysteine [cytoplasm] + Sodium [extracellular] + L-Serine [extracellular] => L-Cysteine [extracellular] + Sodium [cytoplasm] + L-Serine [cytoplasm]
   Genes: Slc1a5
   MetaNetX MNXR104334

593. L-cysteine/L-threonine Na-dependent exchange (Cys-L in)
   L-Cysteine [extracellular] + Sodium [extracellular] + L-Threonine [cytoplasm] => L-Cysteine [cytoplasm] + Sodium [cytoplasm] + L-Threonine [extracellular]
   Genes: Slc1a5
   MetaNetX MNXR97015

594. L-cysteine/L-threonine Na-dependent exchange (Thr-L in)
   L-Cysteine [cytoplasm] + Sodium [extracellular] + L-Threonine [extracellular] => L-Cysteine [extracellular] + Sodium [cytoplasm] + L-Threonine [cytoplasm]
   Genes: Slc1a4
   MetaNetX MNXR104838

595. L-cysteine reversible transport via sodium symport
   L-Cysteine [extracellular] + Sodium [extracellular] => L-Cysteine [cytoplasm] + Sodium [cytoplasm]
   Genes: Slc6a14
   MetaNetX MNXR97028

596. L-cysteine/L-threonine Na-dependent exchange (Thr-L in)
   L-Cysteine [cytoplasm] + Sodium [extracellular] + L-Threonine [extracellular] => L-Cysteine [extracellular] + Sodium [cytoplasm] + L-Threonine [cytoplasm]
   Genes: Slc1a5
   MetaNetX MNXR104838

597. L-cysteine reversible transport via sodium symport
   L-Cysteine [extracellular] + Sodium [extracellular] => L-Cysteine [cytoplasm] + Sodium [cytoplasm]
   Genes: Slc38a2
   MetaNetX MNXR97028

598. Amino Acid-Polyamine-Organocation (APC) TCDB:2.A.3.8.1
   L-Cysteine [cytoplasm] + L-Serine [extracellular] => L-Cysteine [extracellular] + L-Serine [cytoplasm]
   Genes: Slc7a5
   MetaNetX MNXR105543

599. L-cysteine reversible transport via sodium symport
   L-Cysteine [extracellular] + Sodium [extracellular] => L-Cysteine [cytoplasm] + Sodium [cytoplasm]
   Genes: Slc6a19 and Cltrn
   MetaNetX MNXR97028

600. Amino Acid-Polyamine-Organocation (APC) TCDB:2.A.3.8.1
   L-Cysteine [cytoplasm] + L-Methionine [extracellular] => L-Cysteine [extracellular] + L-Methionine [cytoplasm]
   Genes: Slc7a5
   MetaNetX MNXR105554

601. L-cysteine reversible transport via sodium symport
   L-Cysteine [extracellular] + Sodium [extracellular] => L-Cysteine [cytoplasm] + Sodium [cytoplasm]
   Genes: Slc6a19 and Ace2
   MetaNetX MNXR97028

602. Amino Acid-Polyamine-Organocation (APC) TCDB:2.A.3.8.1
   L-Cysteine [cytoplasm] + L-Tryptophan [extracellular] => L-Cysteine [extracellular] + L-Tryptophan [cytoplasm]
   Genes: Slc7a5
   MetaNetX MNXR105563

603. L-cysteine transport via diffusion (extracellular to cytosol)
   L-Cysteine [extracellular] => L-Cysteine [cytoplasm]
   Genes: Slc43a2
   Rhea 29655, 29656; MetaNetX MNXR97029

604. Amino Acid-Polyamine-Organocation (APC) TCDB:2.A.3.8.1
   L-Cysteine [cytoplasm] + L-Tyrosine [extracellular] => L-Cysteine [extracellular] + L-Tyrosine [cytoplasm]
   Genes: Slc7a5
   MetaNetX MNXR105573

605. Amino Acid-Polyamine-Organocation (APC) TCDB:2.A.3.8.1 (reversible)
   L-Cysteine [extracellular] + L-Serine [cytoplasm] => L-Cysteine [cytoplasm] + L-Serine [extracellular]
   Genes: Slc7a5
   MetaNetX MNXR105543

606. Amino Acid-Polyamine-Organocation (APC) TCDB:2.A.3.8.1 (reversible)
   L-Cysteine [cytoplasm] + L-Leucine [extracellular] => L-Cysteine [extracellular] + L-Leucine [cytoplasm]
   Genes: Slc7a5
   MetaNetX MNXR105581

607. Amino Acid-Polyamine-Organocation (APC) TCDB:2.A.3.8.1 (reversible)
   L-Cysteine [extracellular] + L-Methionine [cytoplasm] => L-Cysteine [cytoplasm] + L-Methionine [extracellular]
   Genes: Slc7a5
   MetaNetX MNXR105554

608. Amino Acid-Polyamine-Organocation (APC) TCDB:2.A.3.8.1 (reversible)
   L-Cysteine [cytoplasm] + L-Proline [extracellular] => L-Cysteine [extracellular] + L-Proline [cytoplasm]
   Genes: Slc7a5
   MetaNetX MNXR105582

609. Amino Acid-Polyamine-Organocation (APC) TCDB:2.A.3.8.1 (reversible)
   L-Cysteine [extracellular] + L-Tryptophan [cytoplasm] => L-Cysteine [cytoplasm] + L-Tryptophan [extracellular]
   Genes: Slc7a5
   MetaNetX MNXR105563

610. Amino Acid-Polyamine-Organocation (APC) TCDB:2.A.3.8.1 (reversible)
   L-Cysteine [cytoplasm] + L-Valine [extracellular] => L-Cysteine [extracellular] + L-Valine [cytoplasm]
   Genes: Slc7a5
   MetaNetX MNXR105584

611. Amino Acid-Polyamine-Organocation (APC) TCDB:2.A.3.8.1 (reversible)
   L-Cysteine [extracellular] + L-Tyrosine [cytoplasm] => L-Cysteine [cytoplasm] + L-Tyrosine [extracellular]
   Genes: Slc7a5
   MetaNetX MNXR105573

612. Amino Acid-Polyamine-Organocation (APC) TCDB:2.A.3.8.1 (reversible)
   L-Cysteine [cytoplasm] + L-Threonine [extracellular] => L-Cysteine [extracellular] + L-Threonine [cytoplasm]
   Genes: Slc7a5
   MetaNetX MNXR105585

613. Amino Acid-Polyamine-Organocation (APC) TCDB:2.A.3.8.1
   L-Cysteine [extracellular] + L-Leucine [cytoplasm] => L-Cysteine [cytoplasm] + L-Leucine [extracellular]
   Genes: Slc7a5
   MetaNetX MNXR105581

614. Amino Acid-Polyamine-Organocation (APC) TCDB:2.A.3.8.1 (reversible)
   L-Cysteine [cytoplasm] + L-Homoserine [extracellular] => L-Cysteine [extracellular] + L-Homoserine [cytoplasm]
   Genes: Slc7a5
   MetaNetX MNXR105586

615. Amino Acid-Polyamine-Organocation (APC) TCDB:2.A.3.8.1
   L-Cysteine [extracellular] + L-Proline [cytoplasm] => L-Cysteine [cytoplasm] + L-Proline [extracellular]
   Genes: Slc7a5
   MetaNetX MNXR105582

616. Amino Acid-Polyamine-Organocation (APC) TCDB:2.A.3.8.1 (reversible)
   L-Cysteine [cytoplasm] + L-Isoleucine [extracellular] => L-Cysteine [extracellular] + L-Isoleucine [cytoplasm]
   Genes: Slc7a5
   MetaNetX MNXR105587

617. Amino Acid-Polyamine-Organocation (APC) TCDB:2.A.3.8.1
   L-Cysteine [extracellular] + L-Valine [cytoplasm] => L-Cysteine [cytoplasm] + L-Valine [extracellular]
   Genes: Slc7a5
   MetaNetX MNXR105584

618. Y+LAT2 Utilized transport
   L-Cysteine [cytoplasm] + Glycine [extracellular] + Sodium [extracellular] => L-Cysteine [extracellular] + Glycine [cytoplasm] + Sodium [cytoplasm]
   Genes: Slc7a6
   MetaNetX MNXR105621

619. Amino Acid-Polyamine-Organocation (APC) TCDB:2.A.3.8.1
   L-Cysteine [extracellular] + L-Threonine [cytoplasm] => L-Cysteine [cytoplasm] + L-Threonine [extracellular]
   Genes: Slc7a5
   MetaNetX MNXR105585

620. Y+LAT2 Utilized transport
   L-Cysteine [cytoplasm] + L-Methionine [extracellular] + Sodium [extracellular] => L-Cysteine [extracellular] + L-Methionine [cytoplasm] + Sodium [cytoplasm]
   Genes: Slc7a6
   MetaNetX MNXR105666

621. Amino Acid-Polyamine-Organocation (APC) TCDB:2.A.3.8.1
   L-Cysteine [extracellular] + L-Homoserine [cytoplasm] => L-Cysteine [cytoplasm] + L-Homoserine [extracellular]
   Genes: Slc7a5
   MetaNetX MNXR105586

622. Y+LAT2 Utilized transport
   L-Cysteine [cytoplasm] + Sodium [extracellular] + L-Tryptophan [extracellular] => L-Cysteine [extracellular] + Sodium [cytoplasm] + L-Tryptophan [cytoplasm]
   Genes: Slc7a6
   MetaNetX MNXR105681

623. Amino Acid-Polyamine-Organocation (APC) TCDB:2.A.3.8.1
   L-Cysteine [extracellular] + L-Isoleucine [cytoplasm] => L-Cysteine [cytoplasm] + L-Isoleucine [extracellular]
   Genes: Slc7a5
   MetaNetX MNXR105587

Subsystem: Transport, extracellular